Phenylobacterium-zucineum (paromita98/RECONSTRUCTION-OF-GENOME-SCALE-METABOLIC-MODEL): sulfur oxidation I (aerobic)
Organism: Phenylobacterium zucineum
3 reactions.

- H2O + O2 + S → H+ + Sulfite in the cytosol. Sulfur:oxygen oxidoreductase (EC 1.13.11.18), no gene assigned.
- H2O + O2 + S-Sulfanylglutathione → 2 H+ + GSH + Sulfite in the cytosol. S-sulfanylglutathione:oxygen oxidoreductase (EC 1.13.11.18), no gene assigned.
- H+ + GSH + S ⇌ S-Sulfanylglutathione in the cytosol. R08677 (EC 1.13.11.18), no gene assigned.